# Benzoate degradation - Pantoea ananatis LMG 20103
KEGG pathway pam00362
Organism: Pantoea ananatis LMG 20103 (Prokaryotes > Bacteria > Enterobacteria > Pantoea)
Projected from a reference pathway through KEGG orthologs, so not all of it need apply to this organism.
Class: Metabolism > Xenobiotics biodegradation and metabolism

Reactions:
* 2-Oxo-2,3-dihydrofuran-5-acetate => 3-Oxoadipate. 2-Oxo-2,3-dihydrofuran-5-acetate + H2O <=> 3-Oxoadipate (R02991, EC 3.1.1.24). Catalysed by 3-oxoadipate enol-lactonase / 4-carboxymuconolactone decarboxylase: catD (PANA_3346).
* 3-Oxoadipate => 3-Oxoadipyl-CoA. Succinyl-CoA + 3-Oxoadipate <=> Succinate + 3-Oxoadipyl-CoA (R02990, EC 2.8.3.6). Catalysed by 3-oxoadipate CoA-transferase, alpha subunit: pcaI (PANA_3350); 3-oxoadipate CoA-transferase, beta subunit: pcaJ (PANA_3349).
* 3-Oxoadipyl-CoA => Succinyl-CoA + Acetyl-CoA. Succinyl-CoA + Acetyl-CoA <=> CoA + 3-Oxoadipyl-CoA (R00829, EC 2.3.1.16, 2.3.1.174). Catalysed by acetyl-CoA acyltransferase: fadA (PANA_0200), fadI (PANA_2694); 3-oxoadipyl-CoA thiolase: catF (PANA_3348).
* 3,4-Dihydroxybenzoate => 3-Carboxy-cis,cis-muconate. 3,4-Dihydroxybenzoate + Oxygen <=> 3-Carboxy-cis,cis-muconate (R01631, EC 1.13.11.3). Catalysed by protocatechuate 3,4-dioxygenase, alpha subunit: pcaG (PANA_3344); protocatechuate 3,4-dioxygenase, beta subunit: pcaH (PANA_3343).
* 3-Carboxy-cis,cis-muconate => 2-Carboxy-2,5-dihydro-5-oxofuran-2-acetate. 2-Carboxy-2,5-dihydro-5-oxofuran-2-acetate <=> 3-Carboxy-cis,cis-muconate (R03307, EC 5.5.1.2). Catalysed by 3-carboxy-cis,cis-muconate cycloisomerase: pcaB (PANA_3347).
* 2-Carboxy-2,5-dihydro-5-oxofuran-2-acetate <=> 2-Oxo-2,3-dihydrofuran-5-acetate. 2-Carboxy-2,5-dihydro-5-oxofuran-2-acetate <=> 2-Oxo-2,3-dihydrofuran-5-acetate + CO2 (R03470, EC 4.1.1.44). Catalysed by 4-carboxymuconolactone decarboxylase: PANA_4088; 3-oxoadipate enol-lactonase / 4-carboxymuconolactone decarboxylase: catD.
* 3-Hydroxypimeloyl-CoA => 3-Oxopimeloyl-CoA. 3-Hydroxypimeloyl-CoA + NAD+ <=> 3-Oxopimeloyl-CoA + NADH + H+ (R05305, EC 1.1.1.35). Catalysed by 3-hydroxyacyl-CoA dehydrogenase / enoyl-CoA hydratase / 3-hydroxybutyryl-CoA epimerase: fadJ (PANA_2693); 3-hydroxyacyl-CoA dehydrogenase / enoyl-CoA hydratase / 3-hydroxybutyryl-CoA epimerase / enoyl-CoA isomerase: fadB (PANA_0201).
* 3-Oxopimeloyl-CoA => Glutaryl-CoA. 3-Oxopimeloyl-CoA + CoA <=> Glutaryl-CoA + Acetyl-CoA (R05586, EC 2.3.1.16). Catalysed by acetyl-CoA acyltransferase: fadA, fadI.
* Crotonoyl-CoA => (S)-3-Hydroxybutanoyl-CoA. (S)-3-Hydroxybutanoyl-CoA <=> Crotonoyl-CoA + H2O (R03026, EC 4.2.1.17). Catalysed by 3-hydroxyacyl-CoA dehydrogenase / enoyl-CoA hydratase / 3-hydroxybutyryl-CoA epimerase: fadJ; 3-hydroxyacyl-CoA dehydrogenase / enoyl-CoA hydratase / 3-hydroxybutyryl-CoA epimerase / enoyl-CoA isomerase: fadB.
* Acetoacetyl-CoA => Acetyl-CoA. 2 Acetyl-CoA <=> CoA + Acetoacetyl-CoA (R00238, EC 2.3.1.16). Catalysed by acetyl-CoA acyltransferase: fadA, fadI.
